L-lysine biosynthesis III in an organism or community that the file does not name
Subsystem of filtered-Reactions.tbl (DriesClose/Validation-PaRMMoSaHN), a genome-scale metabolic model of an organism or community that the file does not name. It holds 6 reactions and 5 genes.

reaction | equation | compartment | EC | gene rule | PMID
rxn00313_c0: meso-2,6-diaminoheptanedioate carboxy-lyase (L-lysine-forming) | H+ + meso-2,6-Diaminopimelate → CO2 + L-Lysine | cytosol | 4.1.1.20 | KDHFCO_06175 | -
rxn00337_c0: ATP:L-aspartate 4-phosphotransferase | ATP + L-Aspartate ⇌ ADP + 4-Phospho-L-aspartate | cytosol | 2.7.2.4 | KDHFCO_09420 | -
rxn01643_c0: L-Aspartate-4-semialdehyde:NADP+ oxidoreductase (phosphorylating) | Phosphate + NADP + L-Aspartate4-semialdehyde ⇌ H+ + NADPH + 4-Phospho-L-aspartate | cytosol | 1.2.1.11 | KDHFCO_04565 | -
rxn01644_c0: L-Aspartate-4-semialdehyde hydro-lyase (adding pyruvate and cyclizing) | Pyruvate + L-Aspartate4-semialdehyde → H2O + H+ + (2S,4S)-4-Hydroxy-2,3,4,5-tetrahydrodipicolinate | cytosol | 4.3.3.7, 4.2.1.52 | KDHFCO_04580 | -
rxn02928_c0: 2,3,4,5-Tetrahydrodipicolinate:NAD+ oxidoreductase | H+ + NADH + (2S,4S)-4-Hydroxy-2,3,4,5-tetrahydrodipicolinate → H2O + NAD + tetrahydrodipicolinate | cytosol | 1.17.1.8, 1.3.1.26 | KDHFCO_04920 | -
rxn02929_c0: 2,3,4,5-Tetrahydrodipicolinate:NADP+ oxidoreductase | H+ + NADPH + (2S,4S)-4-Hydroxy-2,3,4,5-tetrahydrodipicolinate → H2O + NADP + tetrahydrodipicolinate | cytosol | 1.17.1.8, 1.3.1.26 | KDHFCO_04920 | -

Genes: KDHFCO_06175, KDHFCO_09420, KDHFCO_04565, KDHFCO_04580, KDHFCO_04920